Fatty acid elongation in Saccharomyces cerevisiae
Subsystem of Saccharomyces cerevisiae-O-971.673428820528 (SandraCastilloPriego/CarveFungi), a genome-scale metabolic model of Saccharomyces cerevisiae. It holds 3 reactions.
The model file names no subsystems; reactions are grouped by the subsystem or pathway that their identifiers have in BiGG, VMH, KEGG or MetaCyc, so a group may be only a fragment of its pathway.

- water + palmitoyl-CoA(4-) → coenzyme A(4-) + H+ + palmitate in the peroxisome. palmitoyl-CoA hydrolase (3.1.2.2|3.1.2.22), no gene assigned.
- (3Z)-octenoyl-CoA + water → (3Z)-octenoate + coenzyme A(4-) + H+ in the cytosol. palmitoyl-CoA hydrolase (3.1.2.2|3.1.2.22), no gene assigned.
- (3Z)-octenoyl-CoA + water → (3Z)-octenoate + coenzyme A(4-) + H+ in the peroxisome. palmitoyl-CoA hydrolase (3.1.2.2|3.1.2.22), no gene assigned.